One subsystem of Path2Models BMID000000140268, a genome-scale metabolic model of Salmonella enterica subsp. enterica serovar Typhi str. Ty2: 41 reactions and 47 genes.
The model assigns no subsystems; reactions are grouped by the KEGG pathway of their KEGG reaction, so a group may be only a fragment of its pathway. Arrows are two-way because the pipeline did not curate directions.

1. ATP:L-aspartate 4-phosphotransferase, EC 2.7.2.4
   ATP + L-aspartate(1-) <=> 4-phosphonato-L-aspartic acid(2-) + ADP  (intracellular)
   Genes: t0002 or t3517 or t4126 or MetaCyc_GH9O_1_MONOMER or MetaCyc_GH9O_5072_MONOMER or MetaCyc_GH9O_5187_MONOMER
   KEGG R00480

2. L-Aspartate-4-semialdehyde:NADP+ oxidoreductase (phosphorylating), EC 1.2.1.11
   H(+) + 4-phosphonato-L-aspartic acid(2-) + NADPH <=> L-aspartate 4-semialdehyde + NADP(+) + phosphate  (intracellular)
   Genes: t3981 or MetaCyc_GH9O_4384_MONOMER
   KEGG R02291

3. L-Homoserine:NAD+ oxidoreductase, EC 1.1.1.3
   H(+) + NADH(2-) + L-aspartate 4-semialdehyde <=> L-homoserine zwitterion + NAD(+)  (intracellular)
   Genes: t0002 or t3517
   KEGG R01773

4. L-homoserine:NADP+ oxidoreductase, EC 1.1.1.3
   H(+) + L-aspartate 4-semialdehyde + NADPH <=> L-homoserine zwitterion + NADP(+)  (intracellular)
   Genes: t0002 or t3517 or MetaCyc_GH9O_1_MONOMER or MetaCyc_GH9O_5072_MONOMER
   KEGG R01775

5. Succinyl-CoA:L-homoserine O-succinyltransferase, EC 2.3.1.46
   CoA + O-succinyl-L-homoserinate(1-) <=> L-homoserine zwitterion + succinyl-CoA(5-)  (intracellular)
   Genes: t4110
   KEGG R01777

6. Methylthioadenosine methylthioribohydrolase, EC 3.2.2.16, 3.2.2.9
   adenine + 5-S-methyl-5-thio-alpha-D-ribofuranose <=> 5'-S-methyl-5'-thioadenosine + H2O  (intracellular)
   Genes: t0208 or MetaCyc_GH9O_264_MONOMER
   KEGG R01401

7. S-adenosylmethioninamine:putrescine 3-aminopropyltransferase, EC 2.5.1.16
   H(+) + spermidine(3+) + 5'-S-methyl-5'-thioadenosine <=> putrescine + S-adenosylmethioninaminium  (intracellular)
   Genes: t0171 or MetaCyc_GH9O_204_MONOMER
   KEGG R01920

8. S-adenosyl-L-methionine carboxy-lyase [(5-deoxy-5-adenosyl)(3-aminopropyl)methylsulfonium-forming], EC 4.1.1.50
   H(+) + S-adenosyl-L-methionine <=> CO(2) + S-adenosylmethioninaminium  (intracellular)
   Genes: t0170 or MetaCyc_GH9O_203_MONOMER
   KEGG R00178

9. S-adenosylmethioninamine:spermidine 3-aminopropyltransferase, EC 2.5.1.16, 2.5.1.22
   H(+) + 5'-S-methyl-5'-thioadenosine + spermine(4+) <=> spermidine(3+) + S-adenosylmethioninaminium  (intracellular)
   Genes: t0171
   KEGG R02869

10. S-methyl-5'-thioadenosine:phosphate S-methyl-5-thio-alpha-D-ribosyl-transferase, EC 2.4.2.28
   adenine + S-methyl-5-thio-alpha-D-ribose 1-phosphate(2-) <=> 5'-S-methyl-5'-thioadenosine + phosphate  (intracellular)
   Genes: MetaCyc_GH9O_264_MONOMER
   KEGG R01402

11. L-cystathionine L-homocysteine-lyase (deaminating; pyruvate-forming), EC 4.4.1.8
   H2O + L-cystathionine dizwitterion <=> homocysteine zwitterion + NH4(+) + pyruvate  (intracellular)
   Genes: t1470 or t3081 or MetaCyc_GH9O_3935_MONOMER
   KEGG R01286

12. 5-Methyltetrahydrofolate:L-homocysteine S-methyltransferase, EC 2.1.1.13, 2.1.1.14
   L-methionine zwitterion + (6S)-5,6,7,8-tetrahydrofolate <=> homocysteine zwitterion + 5-methyltetrahydrofolate(2-)  (intracellular)
   Genes: t4115 or t3332 or MetaCyc_GH9O_5171_MONOMER
   KEGG R00946

13. 5-Methyltetrahydropteroyltri-L-glutamate:L-homocysteine S-methyltransferase, EC 2.1.1.14
   homocysteine zwitterion + 5-methyltetrahydropteroyltri-L-glutamate(4-) <=> tetrahydropteroyltri-L-glutamate(4-) + L-methionine zwitterion  (intracellular)
   Genes: t3332 or t4115 or MetaCyc_GH9O_4909_MONOMER
   KEGG R04405

14. R07396, EC 2.6.1.2, 2.6.1.42, 2.6.1.5, 2.6.1.57, 2.6.1.6, 2.6.1.73
   4-methylthio-2-oxobutanoate + L-glutamate <=> 2-oxoglutarate + L-methionine zwitterion  (intracellular)
   Genes: t4154
   KEGG R07396

15. L-cysteate:2-oxoglutarate aminotransferase, EC 2.6.1.1
   2-oxoglutarate + L-cysteate(1-) <=> 3-sulfonatopyruvate(2-) + L-glutamate  (intracellular)
   Genes: t1936
   KEGG R02433

16. 3-sulfino-L-alanine:2-oxoglutarate aminotransferase, EC 2.6.1.-, 2.6.1.1
   2-oxoglutarate + 3-sulfino-L-alanine <=> 3-sulfinyl-pyruvate + L-glutamate  (intracellular)
   Genes: t1936
   KEGG R02619

17. L-Cysteine:2-oxoglutarate aminotransferase, EC 2.6.1.1, 2.6.1.3
   2-oxoglutarate + L-cysteine zwitterion <=> 3-mercaptopyruvate + L-glutamate  (intracellular)
   Genes: t1936
   KEGG R00895

18. 3-Mercaptopyruvate:cyanide sulfurtransferase, EC 2.8.1.2
   pyruvate + trioxidosulfanidosulfate(1-) <=> 3-mercaptopyruvate + HSO(3)(-)  (intracellular)
   Genes: t0323
   KEGG R03105

19. L-cysteine:2-oxoglutarate aminotransferase, EC 2.6.1.1
   2-oxoglutarate + L-cysteine zwitterion <=> 3-mercaptopyruvate + glutamate(1-)  (intracellular)
   Genes: t1936
   KEGG R00896

20. O-acetyl-L-homoserine acetate-lyase (L-homocysteine forming), EC 2.5.1.49
   H(+) + thioredoxin + trioxidosulfanidosulfate(1-) + O-acetyl-L-homoserine zwitterion <=> homocysteine zwitterion + thioredoxin disulfide + acetate + HSO(3)(-)  (intracellular)
   Genes: t3518
   KEGG R02026

21. O3-acetyl-L-serine:hydrogen-sulfide 2-amino-2-carboxyethyltransferase, EC 2.5.1.47, 2.5.1.49, 2.5.1.65, 4.2.99.8
   acetate + L-cysteine zwitterion <=> O-acetyl-L-serine zwitterion + hydrogen sulfide  (intracellular)
   Genes: t0418 or t0427 or t2401 or MetaCyc_GH9O_512_MONOMER or MetaCyc_GH9O_524_MONOMER
   KEGG R00897

22. acetyl-CoA:L-serine O-acetyltransferase, EC 2.3.1.30
   CoA + O-acetyl-L-serine zwitterion <=> acetyl-CoA(4-) + L-serine  (intracellular)
   Genes: t3820 or MetaCyc_GH9O_4585_MONOMER
   KEGG R00586

23. L-Serine hydro-lyase, EC 4.3.1.17
   2-aminoacrylic acid + H2O <=> L-serine  (intracellular)
   Genes: t0659 or t1051 or t2879 or t3160
   KEGG R00590

24. L-serine hydro-lyase (adding homocysteine; L-cystathionine-forming), EC 4.2.1.22
   H2O + L-cystathionine dizwitterion <=> homocysteine zwitterion + L-serine  (intracellular)
   Genes: MetaCyc_GH9O_512_MONOMER or MetaCyc_GH9O_524_MONOMER
   KEGG R01290

25. S-(5-deoxy-D-ribos-5-yl)-L-homocysteine homocysteine-lyase [(4S)-4,5-dihydroxypentan-2,3-dione-forming], EC 4.4.1.21
   homocysteine zwitterion + (S)-4,5-dihydroxypentane-2,3-dione <=> S-(5-deoxy-D-ribos-5-yl)-L-homocysteine zwitterion  (intracellular)
   Genes: t2714 or MetaCyc_GH9O_3493_MONOMER
   KEGG R01291

26. S-Adenosyl-L-homocysteine homocysteinylribohydrolase, EC 3.2.2.9
   adenine + S-(5-deoxy-D-ribos-5-yl)-L-homocysteine zwitterion <=> S-adenosyl-L-homocysteine + H2O  (intracellular)
   Genes: t0208 or MetaCyc_GH9O_264_MONOMER
   KEGG R00194

27. S-Adenosyl-L-methionine:DNA (cytosine-5-)-methyltransferase, EC 2.1.1.37
   H(+) + a DNA 5-methylcytosine + S-adenosyl-L-homocysteine <=> DNA-Cytosines + S-adenosyl-L-methionine  (intracellular)
   Genes: t0886 or MetaCyc_GH9O_1154_MONOMER or MetaCyc_GH9O_5642_MONOMER
   KEGG R04858

28. ATP:L-methionine S-adenosyltransferase, EC 2.5.1.6
   H2O + ATP + L-methionine zwitterion <=> diphosphate(3-) + S-adenosyl-L-methionine + phosphate  (intracellular)
   Genes: t3002 or MetaCyc_GH9O_3843_MONOMER
   KEGG R00177

29. S-Adenosyl-L-methionine:L-homocysteine S-methyltransferase, EC 2.1.1.-, 2.1.1.10
   H(+) + S-adenosyl-L-homocysteine + L-methionine zwitterion <=> homocysteine zwitterion + S-adenosyl-L-methionine  (intracellular)
   Genes: t3332 or t4115
   KEGG R00650

30. O4-succinyl-L-homoserine:hydrogen sulfide S-(3-amino-3-carboxypropyl)transferase, EC 2.5.1.-, 2.5.1.48, 4.2.99.9
   O-succinyl-L-homoserinate(1-) + hydrogen sulfide <=> homocysteine zwitterion + succinate(2-)  (intracellular)
   Genes: t3518
   KEGG R01288

31. Trimethylaminoacetate:L-homosysteine S-methyltransferase, EC 2.1.1.5
   homocysteine zwitterion + betaine <=> N,N-dimethylglycine zwitterion + L-methionine zwitterion  (intracellular)
   Genes: t3332 or t4115
   KEGG R02821

32. L-Methionine:oxygen oxidoreductase (deaminating), EC 1.4.3.2
   H2O + dioxygen + L-methionine zwitterion <=> NH4(+) + hydrogen peroxide + 4-methylthio-2-oxobutanoate  (intracellular)
   Genes: t4154
   KEGG R00648

33. L-Cystine L-Cysteine-lyase (deaminating), EC 4.4.1.1, 4.4.1.8
   H2O + L-cystine zwitterion <=> NH4(+) + pyruvate + 3-disulfanyl-L-alanine zwitterion  (intracellular)
   Genes: t1470 or t3081
   KEGG R02408

34. D-cysteine sulfide-lyase (deaminating; pyruvate-forming), EC 4.4.1.15
   H2O + D-cysteine zwitterion <=> H(+) + NH4(+) + pyruvate + hydrogen sulfide  (intracellular)
   Genes: t0923 or MetaCyc_GH9O_1201_MONOMER
   KEGG R01874

35. L-Cysteine hydrogen-sulfide-lyase (deaminating; pyruvate-forming), EC 4.1.99.1, 4.4.1.1, 4.4.1.8
   H2O + L-cysteine zwitterion <=> H(+) + NH4(+) + pyruvate + hydrogen sulfide  (intracellular)
   Genes: t1470 or t3081
   KEGG R00782

36. O-acetyl-L-homoserine:hydrogen sulfide S-(3-amino-3-carboxypropyl)transferase, EC 2.5.1.49, 4.2.99.10, 4.2.99.8
   O-acetyl-L-homoserine zwitterion + hydrogen sulfide <=> homocysteine zwitterion + acetate  (intracellular)
   Genes: t3518
   KEGG R01287

37. O3-Acetyl-L-serine acetate-lyase (adding hydrogen sulfide), EC 2.5.1.47, 2.5.1.48
   H(+) + S-sulfo-L-cysteine + acetate <=> trioxidosulfanidosulfate(1-) + O-acetyl-L-serine zwitterion  (intracellular)
   Genes: t0418 or MetaCyc_GH9O_512_MONOMER or MetaCyc_GH9O_524_MONOMER
   KEGG R03132

38. O-Acetyl-L-homoserine succinate-lyase (adding cysteine), EC 2.5.1.48, 2.5.1.49, 4.2.99.9
   H(+) + acetate + L-cystathionine dizwitterion <=> L-cysteine zwitterion + O-acetyl-L-homoserine zwitterion  (intracellular)
   Genes: t3518 or MetaCyc_GH9O_5071_MONOMER
   KEGG R03217

39. O-Succinyl-L-homoserine succinate-lyase (adding cysteine), EC 2.5.1.48, 4.2.99.9
   H(+) + succinate(2-) + L-cystathionine dizwitterion <=> L-cysteine zwitterion + O-succinyl-L-homoserinate(1-)  (intracellular)
   Genes: t3518 or MetaCyc_GH9O_5071_MONOMER
   KEGG R03260

40. L-cystathionine cysteine-lyase (deaminating; 2-oxobutanoate-forming), EC 4.4.1.1
   H2O + L-cystathionine dizwitterion <=> NH4(+) + 2-oxobutanoate + L-cysteine zwitterion  (intracellular)
   Genes: MetaCyc_GH9O_524_MONOMER
   KEGG R01001

41. O-Succinyl-L-homoserine succinate-lyase (deaminating; 2-oxobutanoate-forming), EC 2.5.1.48, 4.2.99.9
   H(+) + H2O + O-succinyl-L-homoserinate(1-) <=> 2 H(+) + NH4(+) + 2-oxobutanoate + succinate(2-)  (intracellular)
   Genes: t3518 or MetaCyc_GH9O_5071_MONOMER
   KEGG R00999

Subsystem: Cysteine and methionine metabolism